Results_151015_negative_control_0.25_iMM904_NADcorrected_1127_FTHFLm_YPD_g_m_n_c (tlawrence3/Tasmanian-Devil): Arginine and proline metabolism
Organism: Saccharomyces cerevisiae S288C
10 reactions and 11 genes.
The model file names no subsystems; reactions are grouped by the subsystem or pathway that their identifiers have in BiGG, VMH, KEGG or MetaCyc, so a group may be only a fragment of its pathway.

- N Acetyl L glutamate 5 semialdehyde + L_Glutamate -> N2 Acetyl L ornithine + 2_Oxoglutarate in the mitochondrion. Acteylornithine transaminase  irreversible  mitochondrial (EC 2.6.1.11), encoded by ARG8 [YOL140W].
- N2 Acetyl L ornithine + L_Glutamate -> N Acetyl L glutamate + Ornithine in the mitochondrion. Ornithine transacetylase  irreversible  mitochondrial (EC 2.3.1.35), encoded by ARG7 [YMR062C].
- N Acetyl L glutamate -> N Acetyl L glutamyl 5 phosphate in the mitochondrion. Acetylglutamate kinase  mitochondrial (EC 2.7.2.8), encoded by ARG56 [YER069W].
- N omega L Arginino succinate <-> L_Arginine + Fumarate in the cytosol. Argininosuccinate lyase (EC 4.3.2.1), encoded by ARG4 [YHR018C].
- L_Glutamine + Bicarbonate -> Carbamoyl_phosphate + L_Glutamate in the cytosol. Carbamoyl-phosphate synthase (glutamine-hydrolysing) (EC 6.3.5.5), encoded by (CPA2 [YJR109C] and CPA1 [YOR303W]) or URA2 [YJL130C].
- L_Glutamate -> L Glutamate 5 phosphate in the cytosol. Glutamate 5-kinase (EC 2.7.2.11), encoded by PRO1 [YDR300C].
- L Glutamate 5 phosphate -> L Glutamate 5 semialdehyde in the cytosol. Glutamate-5-semialdehyde dehydrogenase (EC 1.2.1.41), encoded by PRO2 [YOR323C].
- L Glutamate 5 phosphate -> L Glutamate 5 semialdehyde in the cytosol. Glutamate 5 semialdehyde dehydrogenase (EC 1.2.1.41), encoded by PRO2 [YOR323C].
- 1 Pyrroline 5 carboxylate -> L_Proline in the cytosol. Pyrroline-5-carboxylate reductase (EC 1.5.1.2), encoded by PRO3 [YER023W].
- L_Proline -> 1 Pyrroline 5 carboxylate in the mitochondrion. Proline oxidase  NAD   mitochondrial (EC 1.5.1.2, 1.5.99.8), encoded by PUT1 [YLR142W].